EMBL GEMs Staphylococcus haemolyticus JCSC1435: Vitamins and Cofactor Biosynthesis
Organism: Staphylococcus haemolyticus JCSC1435
4 reactions and 1 gene.
The model file names no subsystems; reactions are grouped by the subsystem or pathway that their identifiers have in BiGG, VMH, KEGG or MetaCyc, so a group may be only a fragment of its pathway.

1. Hydroxymethylpyrimidine kinase (CTP) (HMPK2)
   4-Amino-5-hydroxymethyl-2-methylpyrimidine + CTP -> 4-Amino-2-methyl-5-phosphomethylpyrimidine + CDP + H+  (cytosol)
   Genes: WP_011274890.1

2. Hydroxymethylpyrimidine kinase (UTP) (HMPK3)
   4-Amino-5-hydroxymethyl-2-methylpyrimidine + UTP -> 4-Amino-2-methyl-5-phosphomethylpyrimidine + H+ + UDP  (cytosol)
   Genes: WP_011274890.1

3. Hydroxymethylpyrimidine kinase (GTP) (HMPK4)
   4-Amino-5-hydroxymethyl-2-methylpyrimidine + GTP -> 4-Amino-2-methyl-5-phosphomethylpyrimidine + GDP + H+  (cytosol)
   Genes: WP_011274890.1

4. 5,10-methylenetetrahydrofolate reductase (FADH2) (MTHFR), EC 1.7.99.5
   Flavin adenine dinucleotide reduced + H+ + 5,10-Methylenetetrahydrofolate -> 5-Methyltetrahydrofolate + Flavin adenine dinucleotide oxidized  (cytosol)